Metabolic pathways - Catenulispora acidiphila (part 4 of 8)
KEGG pathway cai01100
Organism: Catenulispora acidiphila (Prokaryotes > Bacteria > Actinomycetota > Catenulispora)
Genes are placed on KEGG's reference pathway by orthology. The organism may not use every step.

Methionine biosynthesis, aspartate => homoserine => methionine (module M00017, partly present)
1. L-Aspartate <=> 4-Phospho-L-aspartate. Reaction R00480. No gene is listed for this step.
2. 4-Phospho-L-aspartate <=> L-Aspartate 4-semialdehyde. Reaction R02291. No gene is listed for this step.
3. L-Aspartate 4-semialdehyde <=> L-Homoserine. L-Homoserine + NAD+ <=> L-Aspartate 4-semialdehyde + NADH + H+ (R01773, EC 1.1.1.3). Catalysed by homoserine dehydrogenase: Caci_1199. Alternatively: L-Homoserine + NADP+ <=> L-Aspartate 4-semialdehyde + NADPH + H+ (R01775, EC 1.1.1.3). Catalysed by homoserine dehydrogenase: Caci_1199.
4. L-Homoserine <=> O-Succinyl-L-homoserine. Succinyl-CoA + L-Homoserine <=> CoA + O-Succinyl-L-homoserine (R01777, EC 2.3.1.46). Catalysed by homoserine O-acetyltransferase/O-succinyltransferase: Caci_3432, Caci_6242.
5. O-Succinyl-L-homoserine <=> L-Cystathionine. O-Succinyl-L-homoserine + L-Cysteine <=> L-Cystathionine + Succinate (R03260, EC 2.5.1.48). Catalysed by cystathionine gamma-synthase: Caci_0658.
6. From the product of step 3: L-Homoserine <=> O-Phospho-L-homoserine. ATP + L-Homoserine <=> ADP + O-Phospho-L-homoserine (R01771, EC 2.7.1.39). Catalysed by homoserine kinase: Caci_1201.
7. O-Phospho-L-homoserine <=> L-Cystathionine. Reaction R13363. No gene is listed for this step.
8. L-Cystathionine <=> L-Homocysteine. L-Cystathionine + H2O <=> L-Homocysteine + Ammonia + Pyruvate (R01286, EC 4.4.1.13). Catalysed by cysteine-S-conjugate beta-lyase: Caci_6332.
9. L-Homocysteine <=> L-Methionine. 5-Methyltetrahydrofolate + L-Homocysteine <=> Tetrahydrofolate + L-Methionine (R00946, EC 2.1.1.13). Catalysed by 5-methyltetrahydrofolate--homocysteine methyltransferase: Caci_5363.

Shikimate pathway, phosphoenolpyruvate + erythrose-4P => chorismate (module M00022, partly present)
1. Phosphoenolpyruvate + D-Erythrose 4-phosphate <=> 2-Dehydro-3-deoxy-D-arabino-heptonate 7-phosphate. Phosphoenolpyruvate + D-Erythrose 4-phosphate + H2O <=> 2-Dehydro-3-deoxy-D-arabino-heptonate 7-phosphate + Orthophosphate (R01826, EC 2.5.1.54). Catalysed by 3-deoxy-7-phosphoheptulonate synthase: Caci_6048.
2. 2-Dehydro-3-deoxy-D-arabino-heptonate 7-phosphate <=> 3-Dehydroquinate. 2-Dehydro-3-deoxy-D-arabino-heptonate 7-phosphate <=> 3-Dehydroquinate + Orthophosphate (R03083, EC 4.2.3.4). Catalysed by 3-dehydroquinate synthase: Caci_2390.
3. 3-Dehydroquinate <=> 3-Dehydroshikimate. 3-Dehydroquinate <=> 3-Dehydroshikimate + H2O (R03084, EC 4.2.1.10). Catalysed by 3-dehydroquinate dehydratase II: Caci_2391.
4. 3-Dehydroshikimate <=> Shikimate. Reaction R02413. No gene is listed for this step.
5. Shikimate <=> Shikimate 3-phosphate. ATP + Shikimate <=> ADP + Shikimate 3-phosphate (R02412, EC 2.7.1.71). Catalysed by shikimate kinase: Caci_2389.
6. Shikimate 3-phosphate <=> 5-O-(1-Carboxyvinyl)-3-phosphoshikimate. Phosphoenolpyruvate + Shikimate 3-phosphate <=> Orthophosphate + 5-O-(1-Carboxyvinyl)-3-phosphoshikimate (R03460, EC 2.5.1.19). Catalysed by 3-phosphoshikimate 1-carboxyvinyltransferase: Caci_7890.
7. 5-O-(1-Carboxyvinyl)-3-phosphoshikimate <=> Chorismate. 5-O-(1-Carboxyvinyl)-3-phosphoshikimate <=> Chorismate + Orthophosphate (R01714, EC 4.2.3.5). Catalysed by chorismate synthase: Caci_2388.

F420 biosynthesis, archaea (module M00378, partly present)
1. 5-Amino-6-(1-D-ribitylamino)uracil <=> 5-Amino-5-(4-hydroxybenzyl)-6-(D-ribitylimino)-5,6-dihydrouracil. 5-Amino-6-(1-D-ribitylamino)uracil + L-Tyrosine + S-Adenosyl-L-methionine <=> 5-Amino-5-(4-hydroxybenzyl)-6-(D-ribitylimino)-5,6-dihydrouracil + Iminoglycine + L-Methionine + 5'-Deoxyadenosine (R12161, EC 2.5.1.147). Catalysed by FO synthase: Caci_8766.
2. 5-Amino-5-(4-hydroxybenzyl)-6-(D-ribitylimino)-5,6-dihydrouracil <=> 7,8-Didemethyl-8-hydroxy-5-deazariboflavin. 5-Amino-5-(4-hydroxybenzyl)-6-(D-ribitylimino)-5,6-dihydrouracil + S-Adenosyl-L-methionine <=> 7,8-Didemethyl-8-hydroxy-5-deazariboflavin + Ammonia + L-Methionine + 5'-Deoxyadenosine (R12162, EC 4.3.1.32). Catalysed by FO synthase: Caci_8766.
3. New starting compound: (2S)-2-Phospholactate <=> (2S)-Lactyl-2-diphospho-5'-guanosine. (2S)-2-Phospholactate + GTP <=> (2S)-Lactyl-2-diphospho-5'-guanosine + Diphosphate (R09397, EC 2.7.7.68). Catalysed by 2-phospho-L-lactate/phosphoenolpyruvate guanylyltransferase: Caci_8045.
4. (2S)-Lactyl-2-diphospho-5'-guanosine + 7,8-Didemethyl-8-hydroxy-5-deazariboflavin <=> Coenzyme F420-0. 7,8-Didemethyl-8-hydroxy-5-deazariboflavin + (2S)-Lactyl-2-diphospho-5'-guanosine <=> Coenzyme F420-0 + GMP (R09398, EC 2.7.8.28). Catalysed by LPPG:FO 2-phospho-L-lactate transferase: Caci_7611.
5. Coenzyme F420-0 <=> Coenzyme F420-1. Coenzyme F420-0 + GTP + L-Glutamate <=> Coenzyme F420-1 + GDP + Orthophosphate (R09399, EC 6.3.2.31). Catalysed by dehydro coenzyme F420 reductase / coenzyme F420-0:L-glutamate ligase / coenzyme F420-1:gamma-L-glutamate ligase: Caci_7612.
6. Coenzyme F420-1 <=> Coenzyme F420. Coenzyme F420-1 + GTP + L-Glutamate <=> Coenzyme F420 + GDP + Orthophosphate (R09400, EC 6.3.2.34). Catalysed by dehydro coenzyme F420 reductase / coenzyme F420-0:L-glutamate ligase / coenzyme F420-1:gamma-L-glutamate ligase: Caci_7612.

Thiamine biosynthesis, prokaryotes, AIR (+ DXP/glycine) => TMP/TPP (module M00895, partly present)
1. Sulfur-carrier protein <=> Adenylyl-[sulfur-carrier protein]. Reaction R07459. No gene is listed for this step.
2. Adenylyl-[sulfur-carrier protein] <=> Thiocarboxy-[sulfur-carrier protein]. Reaction R07461. No gene is listed for this step.
3. New starting compound: Glycine <=> Iminoglycine. Glycine + Oxygen <=> Iminoglycine + Hydrogen peroxide (R07463, EC 1.4.3.19). Catalysed by glycine oxidase: Caci_5997.
4. 1-Deoxy-D-xylulose 5-phosphate + Iminoglycine + Thiocarboxy-[sulfur-carrier protein] <=> 2-[(2R,5Z)-2-Carboxy-4-methylthiazol-5(2H)-ylidene]ethyl phosphate. 1-Deoxy-D-xylulose 5-phosphate + Iminoglycine + Thiocarboxy-[sulfur-carrier protein] <=> 2-[(2R,5Z)-2-Carboxy-4-methylthiazol-5(2H)-ylidene]ethyl phosphate + Sulfur-carrier protein + 2 H2O (R10247, EC 2.8.1.10). Catalysed by thiazole synthase: Caci_5999.
5. 2-[(2R,5Z)-2-Carboxy-4-methylthiazol-5(2H)-ylidene]ethyl phosphate <=> 2-(2-Carboxy-4-methylthiazol-5-yl)ethyl phosphate. Reaction R09977. No gene is listed for this step.
6. New starting compound: Aminoimidazole ribotide <=> 4-Amino-2-methyl-5-(phosphooxymethyl)pyrimidine. Aminoimidazole ribotide + S-Adenosyl-L-methionine <=> 4-Amino-2-methyl-5-(phosphooxymethyl)pyrimidine + 5'-Deoxyadenosine + L-Methionine + Formate + CO (R03472, EC 4.1.99.17). Catalysed by phosphomethylpyrimidine synthase: Caci_8813.
7. 4-Amino-2-methyl-5-(phosphooxymethyl)pyrimidine <=> 4-Amino-5-hydroxymethyl-2-methylpyrimidine diphosphate. ATP + 4-Amino-2-methyl-5-(phosphooxymethyl)pyrimidine <=> ADP + 4-Amino-5-hydroxymethyl-2-methylpyrimidine diphosphate (R04509, EC 2.7.4.7). Catalysed by hydroxymethylpyrimidine/phosphomethylpyrimidine kinase: Caci_8032.
8. 4-Amino-5-hydroxymethyl-2-methylpyrimidine diphosphate + 2-(2-Carboxy-4-methylthiazol-5-yl)ethyl phosphate <=> Thiamin monophosphate. 4-Amino-5-hydroxymethyl-2-methylpyrimidine diphosphate + 2-(2-Carboxy-4-methylthiazol-5-yl)ethyl phosphate <=> Thiamin monophosphate + Diphosphate + CO2 (R10712, EC 2.5.1.3). Catalysed by thiamine-phosphate pyrophosphorylase: Caci_5993.
9. Thiamin monophosphate <=> Thiamin diphosphate. ATP + Thiamin monophosphate <=> ADP + Thiamin diphosphate (R00617, EC 2.7.4.16). Catalysed by thiamine-monophosphate kinase: Caci_8038.

Dihydrokalafungin biosynthesis, octaketide => dihydrokalafungin (module M00779, partly present)
1. Octaketide bicyclic intermediate <=> (S)-Chiral alcohol. Reaction R09306. No gene is listed for this step.
2. (S)-Chiral alcohol <=> (S)-Hemiketal. Reaction R09307. No gene is listed for this step.
3. (S)-Hemiketal <=> (S)-DNPA. (S)-Hemiketal <=> (S)-DNPA + H2O (R09308, EC 4.2.1.-). Catalysed by dehydratase: Caci_6481.
4. (S)-DNPA <=> 6-Deoxydihydrokalafungin (R06695). Catalysed by enoyl reductase: Caci_6496.
5. 6-Deoxydihydrokalafungin => Dihydrokalafungin. 6-Deoxydihydrokalafungin + Reduced FMN + Oxygen <=> Dihydrokalafungin + FMN + H2O (R09314, EC 1.14.14.-). Catalysed by two-component flavin-dependent monooxygenase: Caci_6489. Then: Reduced FMN + NAD+ <=> FMN + NADH + H+ (R05705, EC 1.5.1.-). Catalysed by flavin reductase ActVB: Caci_6495. Then: 6-Deoxydihydrokalafungin + Oxygen <=> Dihydrokalafungin + H2O (R06696). Catalysed by C-6 monooxygenase: Caci_6490.

Phenylacetate degradation, phenylaxetate => acetyl-CoA/succinyl-CoA (module M00878, partly present)
1. Phenylacetic acid <=> Phenylacetyl-CoA. ATP + Phenylacetic acid + CoA <=> AMP + Diphosphate + Phenylacetyl-CoA (R02539, EC 6.2.1.30). Catalysed by phenylacetate-CoA ligase: Caci_6182.
2. Phenylacetyl-CoA <=> 2-(1,2-Epoxy-1,2-dihydrophenyl)acetyl-CoA. Phenylacetyl-CoA + Oxygen + NADPH + H+ <=> 2-(1,2-Epoxy-1,2-dihydrophenyl)acetyl-CoA + H2O + NADP+ (R09838, EC 1.14.13.149). Catalysed by ring-1,2-phenylacetyl-CoA epoxidase subunit PaaA: Caci_1744; ring-1,2-phenylacetyl-CoA epoxidase subunit PaaB: Caci_1745; ring-1,2-phenylacetyl-CoA epoxidase subunit PaaC: Caci_1746; ring-1,2-phenylacetyl-CoA epoxidase subunit PaaD: Caci_1747; ring-1,2-phenylacetyl-CoA epoxidase subunit PaaE: Caci_1748.
3. 2-(1,2-Epoxy-1,2-dihydrophenyl)acetyl-CoA <=> 2-Oxepin-2(3H)-ylideneacetyl-CoA. Reaction R09837. No gene is listed for this step.
4. 2-Oxepin-2(3H)-ylideneacetyl-CoA <=> 3-Oxo-5,6-dehydrosuberyl-CoA semialdehyde. Reaction R09836. No gene is listed for this step.
5. 3-Oxo-5,6-dehydrosuberyl-CoA semialdehyde <=> 3-Oxo-5,6-dehydrosuberyl-CoA. Reaction R09820. No gene is listed for this step.
6. 3-Oxo-5,6-dehydrosuberyl-CoA <=> 5-Carboxy-2-pentenoyl-CoA. Reaction R09839. No gene is listed for this step.
7. 5-Carboxy-2-pentenoyl-CoA <=> (3S)-3-Hydroxyadipyl-CoA. 5-Carboxy-2-pentenoyl-CoA + H2O <=> (3S)-3-Hydroxyadipyl-CoA (R06942, EC 4.2.1.17). Catalysed by enoyl-CoA hydratase: Caci_1281, Caci_7935; 3-hydroxyacyl-CoA dehydrogenase / enoyl-CoA hydratase / 3-hydroxybutyryl-CoA epimerase: Caci_5261.
8. (3S)-3-Hydroxyadipyl-CoA <=> 3-Oxoadipyl-CoA. (3S)-3-Hydroxyadipyl-CoA + NAD+ <=> 3-Oxoadipyl-CoA + NADH + H+ (R06941, EC 1.1.1.157, 1.1.1.35). Catalysed by 3-hydroxybutyryl-CoA dehydrogenase: Caci_1224, Caci_1237, Caci_4529, Caci_6184, Caci_7013, Caci_7440; 3-hydroxyacyl-CoA dehydrogenase / enoyl-CoA hydratase / 3-hydroxybutyryl-CoA epimerase: Caci_5261.
9. 3-Oxoadipyl-CoA <=> Succinyl-CoA. Succinyl-CoA + Acetyl-CoA <=> CoA + 3-Oxoadipyl-CoA (R00829, EC 2.3.1.16). Catalysed by acetyl-CoA acyltransferase: Caci_1370, Caci_1568, Caci_2149, Caci_6777.

Lysine biosynthesis, mediated by LysW, 2-aminoadipate => lysine (module M00031, partly present)
1. L-2-Aminoadipate <=> LysW-gamma-L-alpha-aminoadipate. L-2-Aminoadipate + alpha-Aminoadipate carrier protein LysW + ATP <=> LysW-gamma-L-alpha-aminoadipate + ADP + Orthophosphate (R09775, EC 6.3.2.43). Catalysed by [lysine-biosynthesis-protein LysW]---L-2-aminoadipate ligase: Caci_6289.
2. LysW-gamma-L-alpha-aminoadipate <=> LysW-gamma-L-alpha-aminoadipyl 6-phosphate. LysW-gamma-L-alpha-aminoadipate + ATP <=> LysW-gamma-L-alpha-aminoadipyl 6-phosphate + ADP (R09776, EC 2.7.2.17). Catalysed by [amino group carrier protein]-L-2-aminoadipate/L-glutamate 6-kinase: Caci_6305.
3. LysW-gamma-L-alpha-aminoadipyl 6-phosphate <=> LysW-gamma-L-alpha-aminoadipate 6-semialdehyde. LysW-gamma-L-alpha-aminoadipyl 6-phosphate + NADPH + H+ <=> LysW-gamma-L-alpha-aminoadipate 6-semialdehyde + NADP+ + Orthophosphate (R09777, EC 1.2.1.103). Catalysed by [amino group carrier protein]-6-phospho-L-2-aminoadipate/5-phospho-L-glutamate reductase: Caci_6304.
4. LysW-gamma-L-alpha-aminoadipate 6-semialdehyde <=> LysW-gamma-L-lysine. Reaction R09778. No gene is listed for this step.
5. LysW-gamma-L-lysine <=> L-Lysine. LysW-gamma-L-lysine + H2O <=> L-Lysine + alpha-Aminoadipate carrier protein LysW (R09779, EC 3.5.1.130). Catalysed by [amino group carrier protein]-lysine/ornithine hydrolase: Caci_6288.

Tyrosine degradation, tyrosine => homogentisate (module M00044, partly present)
1. L-Tyrosine <=> 3-(4-Hydroxyphenyl)pyruvate. L-Tyrosine + 2-Oxoglutarate <=> 3-(4-Hydroxyphenyl)pyruvate + L-Glutamate (R00734, EC 2.6.1.1). Catalysed by aspartate aminotransferase: Caci_0907.
2. 3-(4-Hydroxyphenyl)pyruvate <=> Homogentisate. 3-(4-Hydroxyphenyl)pyruvate + Oxygen <=> Homogentisate + CO2 (R02521, EC 1.13.11.27). Catalysed by 4-hydroxyphenylpyruvate dioxygenase: Caci_1486.
3. Homogentisate <=> 4-Maleylacetoacetate. Homogentisate + Oxygen <=> 4-Maleylacetoacetate (R02519, EC 1.13.11.5). Catalysed by homogentisate 1,2-dioxygenase: Caci_1684.
4. 4-Maleylacetoacetate <=> 4-Fumarylacetoacetate. Reaction R03181. No gene is listed for this step.
5. 4-Fumarylacetoacetate <=> Acetoacetate + Fumarate. Acetoacetate + Fumarate <=> 4-Fumarylacetoacetate + H2O (R01364, EC 3.7.1.2). Catalysed by fumarylacetoacetase: Caci_1686.

Ketone body biosynthesis, acetyl-CoA => acetoacetate/3-hydroxybutyrate/acetone (module M00088, partly present)
1. Acetyl-CoA <=> Acetoacetyl-CoA. Reaction R00238 (Caci_0639, Caci_1259, Caci_1370, Caci_1568, Caci_3092, Caci_5262, Caci_5352, Caci_2149, Caci_6777), as in step 28 of module M00087.
2. Acetoacetyl-CoA + Acetyl-CoA <=> (S)-3-Hydroxy-3-methylglutaryl-CoA. (S)-3-Hydroxy-3-methylglutaryl-CoA + CoA <=> Acetyl-CoA + H2O + Acetoacetyl-CoA (R01978, EC 2.3.3.10). Catalysed by hydroxymethylglutaryl-CoA synthase: Caci_5351.
3. (S)-3-Hydroxy-3-methylglutaryl-CoA <=> Acetoacetate + Acetyl-CoA. Reaction R01360 (Caci_0816), as in step 8 of module M00036.
4. Acetoacetate <=> (R)-3-Hydroxybutanoate. (R)-3-Hydroxybutanoate + NAD+ <=> Acetoacetate + NADH + H+ (R01361, EC 1.1.1.30). Catalysed by 3-hydroxybutyrate dehydrogenase: Caci_7916.
5. From the product of step 3: Acetoacetate <=> Acetone. Reaction R01366. No gene is listed for this step.

Ergothioneine biosynthesis, bacteria, histidine => ergothioneine (module M01062, partly present)
1. L-Glutamate + L-Cysteine <=> gamma-L-Glutamyl-L-cysteine. ATP + L-Glutamate + L-Cysteine <=> ADP + Orthophosphate + gamma-L-Glutamyl-L-cysteine (R00894, EC 6.3.2.2). Catalysed by glutamate---cysteine ligase: Caci_8028; glutamate---cysteine ligase / carboxylate-amine ligase: Caci_6588, Caci_6613.
2. New starting compound: L-Histidine <=> Hercynine. L-Histidine + 3 S-Adenosyl-L-methionine + H+ <=> Hercynine + 3 S-Adenosyl-L-homocysteine (R01169, EC 2.1.1.44). Catalysed by L-histidine Nalpha-methyltransferase: Caci_8031.
3. gamma-L-Glutamyl-L-cysteine + Hercynine <=> gamma-L-Glutamyl-S-(hercyn-2-yl)-L-cysteine S-oxide. Hercynine + gamma-L-Glutamyl-L-cysteine + Oxygen <=> gamma-L-Glutamyl-S-(hercyn-2-yl)-L-cysteine S-oxide + H2O (R11013, EC 1.14.99.50). Catalysed by gamma-glutamyl hercynylcysteine S-oxide synthase: Caci_8029.
4. gamma-L-Glutamyl-S-(hercyn-2-yl)-L-cysteine S-oxide <=> S-(Hercyn-2-yl)-L-cysteine S-oxide. gamma-L-Glutamyl-S-(hercyn-2-yl)-L-cysteine S-oxide + H2O <=> S-(Hercyn-2-yl)-L-cysteine S-oxide + L-Glutamate (R11021, EC 3.5.1.118). Catalysed by gamma-glutamyl hercynylcysteine S-oxide hydrolase: Caci_8030.
5. S-(Hercyn-2-yl)-L-cysteine S-oxide <=> Ergothioneine. Reaction R11023. No gene is listed for this step.

Phenylalanine biosynthesis, chorismate => phenylpyruvate => phenylalanine (module M00024, partly present)
1. Chorismate <=> Prephenate (R01715, EC 5.4.99.5). Catalysed by chorismate mutase: Caci_7204; chorismate mutase: Caci_1021; chorismate mutase: Caci_2461.
2. Prephenate <=> Phenylpyruvate. Prephenate <=> Phenylpyruvate + H2O + CO2 (R01373, EC 4.2.1.51). Catalysed by prephenate dehydratase: Caci_0097.
3. Phenylpyruvate <=> L-Phenylalanine. L-Phenylalanine + 2-Oxoglutarate <=> Phenylpyruvate + L-Glutamate (R00694, EC 2.6.1.1). Catalysed by aspartate aminotransferase: Caci_0907.

Methionine degradation (module M00035, partly present)
1. L-Methionine <=> S-Adenosyl-L-methionine. Orthophosphate + Diphosphate + S-Adenosyl-L-methionine <=> ATP + L-Methionine + H2O (R00177, EC 2.5.1.6). Catalysed by S-adenosylmethionine synthetase: Caci_5342.
2. S-Adenosyl-L-methionine <=> S-Adenosyl-L-homocysteine. S-Adenosyl-L-methionine + DNA cytosine <=> S-Adenosyl-L-homocysteine + 5-Methylcytosine in DNA (R04858, EC 2.1.1.37). Catalysed by DNA (cytosine-5)-methyltransferase 1: Caci_4058.
3. S-Adenosyl-L-homocysteine <=> L-Homocysteine. Reaction R00192. No gene is listed for this step.
4. L-Serine + L-Homocysteine <=> L-Cystathionine. L-Serine + L-Homocysteine <=> L-Cystathionine + H2O (R01290, EC 4.2.1.22). Catalysed by cystathionine beta-synthase: Caci_0644.

Histidine degradation, histidine => N-formiminoglutamate => glutamate (module M00045, partly present)
1. L-Histidine <=> Urocanate. L-Histidine <=> Urocanate + Ammonia (R01168, EC 4.3.1.3). Catalysed by histidine ammonia-lyase: Caci_0254.
2. Urocanate <=> 4-Imidazolone-5-propanoate. 4-Imidazolone-5-propanoate <=> Urocanate + H2O (R02914, EC 4.2.1.49). Catalysed by urocanate hydratase: Caci_0253.
3. 4-Imidazolone-5-propanoate <=> N-Formimino-L-glutamate. 4-Imidazolone-5-propanoate + H2O <=> N-Formimino-L-glutamate (R02288, EC 3.5.2.7). Catalysed by imidazolonepropionase: Caci_0250.
4. N-Formimino-L-glutamate <=> N-Formyl-L-glutamate. Reaction R02286. No gene is listed for this step.
5. N-Formyl-L-glutamate <=> L-Glutamate. Reaction R00525. No gene is listed for this step.

Propanoyl-CoA metabolism, propanoyl-CoA => succinyl-CoA (module M00741, partly present)
1. Propanoyl-CoA <=> (S)-Methylmalonyl-CoA. ATP + Propanoyl-CoA + HCO3- <=> ADP + Orthophosphate + (S)-Methylmalonyl-CoA (R01859, EC 6.4.1.3). Catalysed by acetyl-CoA/propionyl-CoA/long-chain acyl-CoA carboxylase, biotin carboxylase, biotin carboxyl carrier protein: Caci_0809, Caci_3538, Caci_6500; acetyl-CoA/propionyl-CoA carboxylase carboxyl transferase subunit: Caci_6813; propionyl-CoA/long-chain acyl-CoA carboxylase carboxyl transferase subunit: Caci_0821; acyl-CoA carboxylase epsilon subunit: Caci_6501.
2. (S)-Methylmalonyl-CoA <=> (R)-Methylmalonyl-CoA. (R)-Methylmalonyl-CoA <=> (S)-Methylmalonyl-CoA (R02765, EC 5.1.99.1). Catalysed by methylmalonyl-CoA/ethylmalonyl-CoA epimerase: Caci_1258.
3. (R)-Methylmalonyl-CoA <=> Succinyl-CoA (R00833, EC 5.4.99.2). Catalysed by methylmalonyl-CoA mutase, N-terminal domain: Caci_0774.

Ornithine biosynthesis, mediated by LysW, glutamate => ornithine (module M00763, partly present)
1. L-Glutamate <=> LysW-L-glutamate. Reaction R10929. No gene is listed for this step.
2. LysW-L-glutamate <=> LysW-L-glutamyl 5-phosphate. LysW-L-glutamate + ATP <=> LysW-L-glutamyl 5-phosphate + ADP (R10930, EC 2.7.2.19). Catalysed by [amino group carrier protein]-L-2-aminoadipate/L-glutamate 6-kinase: Caci_6305.
3. LysW-L-glutamyl 5-phosphate <=> LysW-L-glutamate 5-semialdehyde. LysW-L-glutamyl 5-phosphate + NADPH + H+ <=> LysW-L-glutamate 5-semialdehyde + NADP+ + Orthophosphate (R10931, EC 1.2.1.106). Catalysed by [amino group carrier protein]-6-phospho-L-2-aminoadipate/5-phospho-L-glutamate reductase: Caci_6304.
4. LysW-L-glutamate 5-semialdehyde <=> LysW-L-ornithine. Reaction R10932. No gene is listed for this step.
5. LysW-L-ornithine <=> L-Ornithine. LysW-L-ornithine + H2O <=> L-Ornithine + alpha-Aminoadipate carrier protein LysW (R10933, EC 3.5.1.132). Catalysed by [amino group carrier protein]-lysine/ornithine hydrolase: Caci_6288.

Isoleucine biosynthesis, pyruvate => 2-oxobutanoate (module M00535, partly present)
1. Pyruvate <=> (R)-2-Methylmalate. Reaction R07399. No gene is listed for this step.
2. (R)-2-Methylmalate <=> 2-Methylmaleate. (R)-2-Methylmalate <=> 2-Methylmaleate + H2O (R03896, EC 4.2.1.35). Catalysed by 3-isopropylmalate/(R)-2-methylmalate dehydratase large subunit: Caci_8049; 3-isopropylmalate/(R)-2-methylmalate dehydratase small subunit: Caci_8048.
3. 2-Methylmaleate <=> D-erythro-3-Methylmalate. 2-Methylmaleate + H2O <=> D-erythro-3-Methylmalate (R03898, EC 4.2.1.35). Catalysed by 3-isopropylmalate/(R)-2-methylmalate dehydratase large subunit: Caci_8049; 3-isopropylmalate/(R)-2-methylmalate dehydratase small subunit: Caci_8048.
4. D-erythro-3-Methylmalate <=> 2-Oxobutanoate. 2-Oxobutanoate + CO2 + NADH + H+ <=> D-erythro-3-Methylmalate + NAD+ (R00994, EC 1.1.1.85). Catalysed by 3-isopropylmalate dehydrogenase: Caci_7787.

Molybdenum cofactor biosynthesis, GTP => molybdenum cofactor (module M00880, partly present)
1. GTP <=> (8S)-3',8-Cyclo-7,8-dihydroguanosine 5'-triphosphate. GTP + S-Adenosyl-L-methionine + Reduced acceptor <=> (8S)-3',8-Cyclo-7,8-dihydroguanosine 5'-triphosphate + 5'-Deoxyadenosine + L-Methionine + Acceptor (R09394, EC 4.1.99.22). Catalysed by GTP 3',8-cyclase: Caci_2295.
2. (8S)-3',8-Cyclo-7,8-dihydroguanosine 5'-triphosphate <=> Precursor Z. (8S)-3',8-Cyclo-7,8-dihydroguanosine 5'-triphosphate + H2O <=> Precursor Z + Diphosphate (R11372, EC 4.6.1.17). Catalysed by cyclic pyranopterin monophosphate synthase: Caci_0114.
3. Precursor Z <=> Molybdopterin. Precursor Z + 2 Thiocarboxy-[sulfur-carrier protein] <=> Molybdopterin + 2 Sulfur-carrier protein (R09395, EC 2.8.1.12). Catalysed by molybdopterin synthase catalytic subunit: Caci_7931.
4. Molybdopterin <=> Adenylated molybdopterin. Reaction R09726. No gene is listed for this step.
5. Adenylated molybdopterin <=> Molybdoenzyme molybdenum cofactor. Reaction R09735. No gene is listed for this step.

Thiamine salvage pathway, HMP/HET => TMP (module M00899, partly present)
1. 5-(2-Hydroxyethyl)-4-methylthiazole <=> 4-Methyl-5-(2-phosphooxyethyl)thiazole. Reaction R04448. No gene is listed for this step.
2. New starting compound: 4-Amino-5-hydroxymethyl-2-methylpyrimidine <=> 4-Amino-2-methyl-5-(phosphooxymethyl)pyrimidine. ATP + 4-Amino-5-hydroxymethyl-2-methylpyrimidine <=> ADP + 4-Amino-2-methyl-5-(phosphooxymethyl)pyrimidine (R03471, EC 2.7.1.49). Catalysed by hydroxymethylpyrimidine/phosphomethylpyrimidine kinase: Caci_8032.
3. 4-Amino-2-methyl-5-(phosphooxymethyl)pyrimidine <=> 4-Amino-5-hydroxymethyl-2-methylpyrimidine diphosphate. Reaction R04509 (Caci_8032), as in step 7 of module M00895.
4. 4-Amino-5-hydroxymethyl-2-methylpyrimidine diphosphate + 4-Methyl-5-(2-phosphooxyethyl)thiazole <=> Thiamin monophosphate. 4-Amino-5-hydroxymethyl-2-methylpyrimidine diphosphate + 4-Methyl-5-(2-phosphooxyethyl)thiazole <=> Diphosphate + Thiamin monophosphate (R03223, EC 2.5.1.3). Catalysed by thiamine-phosphate pyrophosphorylase: Caci_5993.

Further reactions
Acetoacetyl-[acp] <=> (3R)-3-Hydroxybutanoyl-[acyl-carrier protein]. (3R)-3-Hydroxybutanoyl-[acyl-carrier protein] + NADP+ <=> Acetoacetyl-[acp] + NADPH + H+ (R04533, EC 1.1.1.100). Catalysed by 3-oxoacyl-[acyl-carrier protein] reductase: Caci_1148, Caci_1368, Caci_2301, Caci_2778, Caci_3102, Caci_3849, Caci_4663, Caci_4828, Caci_5766, Caci_5774, Caci_6839.
Butyryl-[acp] + Malonyl-[acyl-carrier protein] <=> 3-Oxohexanoyl-[acp]. Butyryl-[acp] + Malonyl-[acyl-carrier protein] <=> 3-Oxohexanoyl-[acp] + CO2 + Acyl-carrier protein (R04952, EC 2.3.1.179). Catalysed by 3-oxoacyl-[acyl-carrier-protein] synthase II: Caci_3253, Caci_3255, Caci_6812.
3-Oxohexanoyl-[acp] <=> (3R)-3-Hydroxyhexanoyl-[acyl-carrier protein]. (3R)-3-Hydroxyhexanoyl-[acyl-carrier protein] + NADP+ <=> 3-Oxohexanoyl-[acp] + NADPH + H+ (R04953, EC 1.1.1.100). Catalysed by 3-oxoacyl-[acyl-carrier protein] reductase: Caci_1148, Caci_1368, Caci_2301, Caci_2778, Caci_3102, Caci_3849, Caci_4663, Caci_4828, Caci_5766, Caci_5774, Caci_6839.
Hexanoyl-[acp] + Malonyl-[acyl-carrier protein] <=> 3-Oxooctanoyl-[acp]. Hexanoyl-[acp] + Malonyl-[acyl-carrier protein] <=> 3-Oxooctanoyl-[acp] + CO2 + Acyl-carrier protein (R04957, EC 2.3.1.179). Catalysed by 3-oxoacyl-[acyl-carrier-protein] synthase II: Caci_3253, Caci_3255, Caci_6812.
3-Oxooctanoyl-[acp] <=> (3R)-3-Hydroxyoctanoyl-[acyl-carrier protein]. (3R)-3-Hydroxyoctanoyl-[acyl-carrier protein] + NADP+ <=> 3-Oxooctanoyl-[acp] + NADPH + H+ (R04536, EC 1.1.1.100). Catalysed by 3-oxoacyl-[acyl-carrier protein] reductase: Caci_1148, Caci_1368, Caci_2301, Caci_2778, Caci_3102, Caci_3849, Caci_4663, Caci_4828, Caci_5766, Caci_5774, Caci_6839.
Octanoyl-[acp] + Malonyl-[acyl-carrier protein] <=> 3-Oxodecanoyl-[acp]. Octanoyl-[acp] + Malonyl-[acyl-carrier protein] <=> 3-Oxodecanoyl-[acp] + CO2 + Acyl-carrier protein (R04960, EC 2.3.1.179). Catalysed by 3-oxoacyl-[acyl-carrier-protein] synthase II: Caci_3253, Caci_3255, Caci_6812.
3-Oxodecanoyl-[acp] <=> (3R)-3-Hydroxydecanoyl-[acyl-carrier protein]. (3R)-3-Hydroxydecanoyl-[acyl-carrier protein] + NADP+ <=> 3-Oxodecanoyl-[acp] + NADPH (R04534, EC 1.1.1.100). Catalysed by 3-oxoacyl-[acyl-carrier protein] reductase: Caci_1148, Caci_1368, Caci_2301, Caci_2778, Caci_3102, Caci_3849, Caci_4663, Caci_4828, Caci_5766, Caci_5774, Caci_6839.
Decanoyl-[acp] + Malonyl-[acyl-carrier protein] <=> 3-Oxododecanoyl-[acp]. Decanoyl-[acp] + Malonyl-[acyl-carrier protein] <=> 3-Oxododecanoyl-[acp] + CO2 + Acyl-carrier protein (R04963, EC 2.3.1.179). Catalysed by 3-oxoacyl-[acyl-carrier-protein] synthase II: Caci_3253, Caci_3255, Caci_6812.
3-Oxododecanoyl-[acp] <=> (3R)-3-Hydroxydodecanoyl-[acyl-carrier protein]. (3R)-3-Hydroxydodecanoyl-[acyl-carrier protein] + NADP+ <=> 3-Oxododecanoyl-[acp] + NADPH + H+ (R04964, EC 1.1.1.100). Catalysed by 3-oxoacyl-[acyl-carrier protein] reductase: Caci_1148, Caci_1368, Caci_2301, Caci_2778, Caci_3102, Caci_3849, Caci_4663, Caci_4828, Caci_5766, Caci_5774, Caci_6839.
Dodecanoyl-[acyl-carrier protein] + Malonyl-[acyl-carrier protein] <=> 3-Oxotetradecanoyl-[acp]. Dodecanoyl-[acyl-carrier protein] + Malonyl-[acyl-carrier protein] <=> 3-Oxotetradecanoyl-[acp] + CO2 + Acyl-carrier protein (R04726, EC 2.3.1.179). Catalysed by 3-oxoacyl-[acyl-carrier-protein] synthase II: Caci_3253, Caci_3255, Caci_6812.
3-Oxotetradecanoyl-[acp] <=> (3R)-3-Hydroxytetradecanoyl-[acyl-carrier protein]. (3R)-3-Hydroxytetradecanoyl-[acyl-carrier protein] + NADP+ <=> 3-Oxotetradecanoyl-[acp] + NADPH + H+ (R04566, EC 1.1.1.100). Catalysed by 3-oxoacyl-[acyl-carrier protein] reductase: Caci_1148, Caci_1368, Caci_2301, Caci_2778, Caci_3102, Caci_3849, Caci_4663, Caci_4828, Caci_5766, Caci_5774, Caci_6839.
Tetradecanoyl-[acp] + Malonyl-[acyl-carrier protein] <=> 3-Oxohexadecanoyl-[acp]. Tetradecanoyl-[acp] + Malonyl-[acyl-carrier protein] <=> 3-Oxohexadecanoyl-[acp] + CO2 + Acyl-carrier protein (R04968, EC 2.3.1.179). Catalysed by 3-oxoacyl-[acyl-carrier-protein] synthase II: Caci_3253, Caci_3255, Caci_6812.
3-Oxohexadecanoyl-[acp] <=> (3R)-3-Hydroxypalmitoyl-[acyl-carrier protein]. (3R)-3-Hydroxypalmitoyl-[acyl-carrier protein] + NADP+ <=> 3-Oxohexadecanoyl-[acp] + NADPH + H+ (R04543, EC 1.1.1.100). Catalysed by 3-oxoacyl-[acyl-carrier protein] reductase: Caci_1148, Caci_1368, Caci_2301, Caci_2778, Caci_3102, Caci_3849, Caci_4663, Caci_4828, Caci_5766, Caci_5774, Caci_6839.
(25R)-3alpha,7alpha,12alpha-Trihydroxy-5beta-cholestan-26-oyl-CoA <=> (25S)-3alpha,7alpha,12alpha-Trihydroxy-5beta-cholestan-26-oyl-CoA (R08734, EC 5.1.99.4). Catalysed by alpha-methylacyl-CoA racemase: Caci_5357.
(25R)-3alpha,7alpha-Dihydroxy-5beta-cholestanoyl-CoA <=> (25S)-3alpha,7alpha-Dihydroxy-5beta-cholestanoyl-CoA (R08739, EC 5.1.99.4). Catalysed by alpha-methylacyl-CoA racemase: Caci_5357.
3-Hydroxypropionyl-CoA <=> Propenoyl-CoA. 3-Hydroxypropionyl-CoA <=> Propenoyl-CoA + H2O (R03045, EC 4.2.1.17). Catalysed by enoyl-CoA hydratase: Caci_1281, Caci_7935; 3-hydroxyacyl-CoA dehydrogenase / enoyl-CoA hydratase / 3-hydroxybutyryl-CoA epimerase: Caci_5261.
Malonyl-CoA <=> 3,5,7,9,11,13,15-Heptaoxo-hexadecanoyl-[acp]. 8 Malonyl-CoA + Acyl-carrier protein <=> 3,5,7,9,11,13,15-Heptaoxo-hexadecanoyl-[acp] + 8 CO2 + 8 CoA (R09258, EC 2.3.1.-). Catalysed by minimal PKS acyl carrier protein: Caci_6487.
3,5,7,9,11,13,15-Heptaoxo-hexadecanoyl-[acp] <=> 7,9,12-Octaketide intermediate 1 (R09259). Catalysed by minimal PKS acyl carrier protein: Caci_6487.
7,9,12-Octaketide intermediate 3 <=> Octaketide bicyclic intermediate. 7,9,12-Octaketide intermediate 3 <=> Octaketide bicyclic intermediate + H2O (R09305, EC 4.-.-.-). Catalysed by cyclase: Caci_6499.
Malonamoyl-[acyl-carrier protein] + Malonyl-CoA <=> 18-Carbamoyl-3,5,7,9,11,13,15,17-octaoxooctadecanoyl-[acp]. Malonamoyl-[acyl-carrier protein] + 8 Malonyl-CoA <=> 18-Carbamoyl-3,5,7,9,11,13,15,17-octaoxooctadecanoyl-[acp] + 8 CO2 + 8 CoA (R11516, EC 2.3.1.260). Catalysed by minimal PKS acyl carrier protein: Caci_6487.
Malonyl-CoA <=> 3,5,7,9,11,13,15,17,19-Nonaoxo-eicosanoyl-[acp]. 10 Malonyl-CoA + Acyl-carrier protein <=> 3,5,7,9,11,13,15,17,19-Nonaoxo-eicosanoyl-[acp] + 10 CO2 + 10 CoA (R06643, EC 2.3.1.235, 2.3.1.-). Catalysed by minimal PKS acyl carrier protein: Caci_6487.
Long-chain trans-2-enoyl-[acyl-carrier protein] => Long-chain acyl-[acyl-carrier protein]. Long-chain acyl-[acyl-carrier protein] + NAD+ <=> Long-chain trans-2-enoyl-[acyl-carrier protein] + NADH + H+ (R13261, EC 1.3.1.118). Catalysed by meromycolic acid enoyl-[acyl-carrier protein] reductase: Caci_2302.
Very-long-chain trans-2-enoyl-[acyl-carrier protein] => Very-long-chain acyl-[acyl-carrier protein]. Very-long-chain acyl-[acyl-carrier protein] + NAD+ <=> Very-long-chain trans-2-enoyl-[acyl-carrier protein] + NADH + H+ (R13265, EC 1.3.1.118). Catalysed by meromycolic acid enoyl-[acyl-carrier protein] reductase: Caci_2302.
Ultra-long-chain mono-unsaturated trans-2-enoyl-[acyl-carrier protein] <=> Ultra-long-chain mono-unsaturated acyl-[acyl-carrier protein]. Ultra-long-chain mono-unsaturated acyl-[acyl-carrier protein] + NAD+ <=> Ultra-long-chain mono-unsaturated trans-2-enoyl-[acyl-carrier protein] + NADH + H+ (R13269, EC 1.3.1.118). Catalysed by meromycolic acid enoyl-[acyl-carrier protein] reductase: Caci_2302.
Ultra-long-chain di-unsaturated trans-2-enoyl-[acyl-carrier protein] <=> Ultra-long-chain di-unsaturated acyl-[acyl-carrier protein]. Ultra-long-chain di-unsaturated acyl-[acyl-carrier protein] + NAD+ <=> Ultra-long-chain di-unsaturated trans-2-enoyl-[acyl-carrier protein] + NADH + H+ (R13273, EC 1.3.1.118). Catalysed by meromycolic acid enoyl-[acyl-carrier protein] reductase: Caci_2302.
OPC8-CoA <=> trans-2-Enoyl-OPC8-CoA. OPC8-CoA + FAD <=> trans-2-Enoyl-OPC8-CoA + FADH2 (R07888, EC 1.3.3.6). Catalysed by acyl-CoA oxidase: Caci_3363.
3-Oxo-OPC8-CoA <=> OPC6-CoA. OPC6-CoA + Acetyl-CoA <=> CoA + 3-Oxo-OPC8-CoA (R07891, EC 2.3.1.16). Catalysed by acetyl-CoA acyltransferase: Caci_1370, Caci_1568, Caci_2149, Caci_6777.
OPC6-CoA <=> trans-2-Enoyl-OPC6-CoA. OPC6-CoA + FAD <=> trans-2-Enoyl-OPC6-CoA + FADH2 (R07892, EC 1.3.3.6). Catalysed by acyl-CoA oxidase: Caci_3363.
3-Oxo-OPC6-CoA <=> OPC4-CoA. OPC4-CoA + Acetyl-CoA <=> CoA + 3-Oxo-OPC6-CoA (R07895, EC 2.3.1.16). Catalysed by acetyl-CoA acyltransferase: Caci_1370, Caci_1568, Caci_2149, Caci_6777.
OPC4-CoA <=> trans-2-Enoyl-OPC4-CoA. OPC4-CoA + FAD <=> trans-2-Enoyl-OPC4-CoA + FADH2 (R07896, EC 1.3.3.6). Catalysed by acyl-CoA oxidase: Caci_3363.
3-Oxo-OPC4-CoA <=> (+)-7-Isojasmonic acid CoA. (+)-7-Isojasmonic acid CoA + Acetyl-CoA <=> CoA + 3-Oxo-OPC4-CoA (R07899, EC 2.3.1.16). Catalysed by acetyl-CoA acyltransferase: Caci_1370, Caci_1568, Caci_2149, Caci_6777.
